Lysine biosynthesis in Staphylococcus epidermidis
Subsystem of 1282.4634 (emmamglass/PATHGENN), a genome-scale metabolic model of Staphylococcus epidermidis. It holds 11 reactions and 16 genes.
The model file names no subsystems; reactions are grouped by the subsystem or pathway that their identifiers have in BiGG, VMH, KEGG or MetaCyc, so a group may be only a fragment of its pathway.
Identifiers like ctm:Cabther_A1999 are KEGG genes, often of other species, which seem to stand in for this genome's matching genes.

reaction | equation | compartment | EC | gene rule | PMID
2-Aminoadipic Aminotransferase | 2-Oxoglutarate + L-2-Aminoadipate ⇌ L-Glutamate + 2-Oxoadipate | cytosol | 2.6.1.39 | ctm:Cabther_A1999 or cfm:BJL90_12675 | -
Acetyl-L,L-diaminopimelate aminotransferase | 2-Oxoglutarate + N-acetyl-LL-2,6-diaminopimelate ⇌ L-2-Acetamido-6-oxopimelate + L-Glutamate | cytosol | 2.6.1.- | ser:SERP0633 | -
N-Succinyl-L-2,6-Diaminoheptanedioate:2-Oxoglutarate Amino-Transferase | 2-Oxoglutarate + N-Succinyl-L-2,6-diaminopimelate ⇌ N-Succinyl-L-2-amino-6-oxopimelate + L-Glutamate | cytosol | 2.6.1.17 | seps:DP17_168 | -
Acetyl-CoA:L-2,3,4,5-tetrahydrodipicolinate N2-acetyltransferase | tetrahydrodipicolinate + H2O + Acetyl-CoA ⇌ L-2-Acetamido-6-oxopimelate + CoA | cytosol | 2.3.1.89 | sepp:SEB_01103 | -
DAP-decarboxylase | meso-2,6-Diaminopimelate + H+ → L-Lysine + CO2 | cytosol | 4.1.1.20 | sep:SE1080 or caer:CSV91_01285 | -
N-Succinyl-LL-2,6-diaminoheptanedioate amidohydrolase | N-Succinyl-L-2,6-diaminopimelate + H2O ⇌ Succinate + LL-2,6-Diaminopimelate | cytosol | 3.5.1.18 | ser:SERP2253 or cnc:CNE_BB1p06400 or ser:SERP1310 or sep:SE0216 | -
N6-Acetyl-LL-2,6-diaminoheptanedioate amidohydrolase | N-acetyl-LL-2,6-diaminopimelate + H2O ⇌ LL-2,6-Diaminopimelate + Acetate | cytosol | 3.5.1.47 | roc:HF520_15070 | -
(S)-2,3,4,5-tetrahydropyridine-2,6-dicarboxylate:NAD(P)+ oxidoreductase | NAD + tetrahydrodipicolinate ⇌ Dihydrodipicolinate + NADH + H+ | cytosol | 1.3.1.26 | sep:SE1076 | -
(S)-2,3,4,5-tetrahydropyridine-2,6-dicarboxylate:NAD(P)+ oxidoreductase | NADP + tetrahydrodipicolinate ⇌ NADPH + H+ + Dihydrodipicolinate | cytosol | 1.3.1.26 | sep:SE1076 | -
Udp-N-Acetylmuramoyl-L-Alanyl-D-Glutamate:(L)-Meso-2,6-Diaminoheptanedioate Gamma-Ligase (Adp-Forming) | ATP + meso-2,6-Diaminopimelate + UDP-N-acetylmuramoyl-L-alanyl-D-glutamate → UDP-N-acetylmuramoyl-L-alanyl-D-gamma-glutamyl-meso-2-6-diaminopimelate + ADP + Phosphate + H+ | cytosol | 6.3.2.13 | - | -
UDP-N-acetylmuramoyl-L-alanyl-D-glutamyl-meso-2,6-diaminopimeloyl-D-alanyl-D-alanine synthetase | Ala-Ala + UDP-N-acetylmuramoyl-L-alanyl-D-gamma-glutamyl-meso-2-6-diaminopimelate + ATP ⇌ UDP-N-acetylmuramoyl-L-alanyl-D-glutamyl-6-carboxy-L-lysyl-D-alanyl- D-alanine + ADP + Phosphate + H+ | cytosol | 6.3.2.10, 6.3.2.15 | halk:CUU95_12670 or slac:SKTS_14590 or ser:SERP1689 | -